A KEGG organism pathway
Organism: Antarctobacter heliothermus (Prokaryotes > Bacteria > Alphaproteobacteria > Antarctobacter) (part 2 of 2)
The steps and any description are KEGG's general ones. This genome's genes are matched to them by orthology.

Reaction sequence 14 (genes listed for only part of it):
2) Malonyl-[acp] methyl ester => 3-Ketoglutaryl-[acp] methyl ester. Malonyl-[acp] methyl ester + Malonyl-[acyl-carrier protein] <=> 3-Ketoglutaryl-[acp] methyl ester + CO2 + Acyl-carrier protein (R10115, EC 2.3.1.179, 2.3.1.41). Catalysed by 3-oxoacyl-[acyl-carrier-protein] synthase I: fabB (ANTHELSMS3_01870); 3-oxoacyl-[acyl-carrier-protein] synthase II: ANTHELSMS3_02933.
3) 3-Ketoglutaryl-[acp] methyl ester => 3-Hydroxyglutaryl-[acp] methyl ester. 3-Ketoglutaryl-[acp] methyl ester + NADPH + H+ <=> 3-Hydroxyglutaryl-[acp] methyl ester + NADP+ (R10116, EC 1.1.1.100). Catalysed by 3-oxoacyl-[acyl-carrier protein] reductase: ANTHELSMS3_00522, ANTHELSMS3_00745, ANTHELSMS3_01346, ANTHELSMS3_01916, ANTHELSMS3_02862, ANTHELSMS3_02990, ANTHELSMS3_04608, ANTHELSMS3_04923.
4) 3-Hydroxyglutaryl-[acp] methyl ester => Enoylglutaryl-[acp] methyl ester. 3-Hydroxyglutaryl-[acp] methyl ester <=> Enoylglutaryl-[acp] methyl ester + H2O (R10117, EC 4.2.1.59). Catalysed by 3-hydroxyacyl-[acyl-carrier-protein] dehydratase: fabZ (ANTHELSMS3_03607).
5) Enoylglutaryl-[acp] methyl ester => Glutaryl-[acp] methyl ester. Enoylglutaryl-[acp] methyl ester + NADPH + H+ <=> Glutaryl-[acp] methyl ester + NADP+ (R10118, EC 1.3.1.10). Catalysed by enoyl-[acyl-carrier protein] reductase I: ANTHELSMS3_01871, ANTHELSMS3_03356.
6) Glutaryl-[acp] methyl ester => 3-Ketopimeloyl-[acp] methyl ester. Glutaryl-[acp] methyl ester + Malonyl-[acyl-carrier protein] <=> 3-Ketopimeloyl-[acp] methyl ester + CO2 + Acyl-carrier protein (R10119, EC 2.3.1.179, 2.3.1.41). Catalysed by 3-oxoacyl-[acyl-carrier-protein] synthase I: fabB; 3-oxoacyl-[acyl-carrier-protein] synthase II: ANTHELSMS3_02933.
7) 3-Ketopimeloyl-[acp] methyl ester => 3-Hydroxypimeloyl-[acp] methyl ester. 3-Ketopimeloyl-[acp] methyl ester + NADPH + H+ <=> 3-Hydroxypimeloyl-[acp] methyl ester + NADP+ (R10120, EC 1.1.1.100). Catalysed by 3-oxoacyl-[acyl-carrier protein] reductase: ANTHELSMS3_00522, ANTHELSMS3_00745, ANTHELSMS3_01346, ANTHELSMS3_01916, ANTHELSMS3_02862, ANTHELSMS3_02990, ANTHELSMS3_04608, ANTHELSMS3_04923.
8) 3-Hydroxypimeloyl-[acp] methyl ester => Enoylpimeloyl-[acp] methyl ester. 3-Hydroxypimeloyl-[acp] methyl ester <=> Enoylpimeloyl-[acp] methyl ester + H2O (R10121, EC 4.2.1.59). Catalysed by 3-hydroxyacyl-[acyl-carrier-protein] dehydratase: fabZ.
9) Enoylpimeloyl-[acp] methyl ester => Pimeloyl-[acyl-carrier protein] methyl ester. Enoylpimeloyl-[acp] methyl ester + NADPH + H+ <=> Pimeloyl-[acyl-carrier protein] methyl ester + NADP+ (R10122, EC 1.3.1.10). Catalysed by enoyl-[acyl-carrier protein] reductase I: ANTHELSMS3_01871, ANTHELSMS3_03356.
10) Pimeloyl-[acyl-carrier protein] methyl ester => Pimeloyl-[acyl-carrier protein]. Reaction R09725. No gene is listed for this step.

Reaction sequence 15 (genes listed for only part of it):
1) GTP => 2,5-Diamino-6-(5-phospho-D-ribosylamino)pyrimidin-4(3H)-one. Reaction R00425 (ribA, ribBA), as in step 1 of reaction sequence 13.
2) 2,5-Diamino-6-(5-phospho-D-ribosylamino)pyrimidin-4(3H)-one => Dihydroneopterin phosphate. Reaction R11072. No gene is listed for this step.
3) Dihydroneopterin phosphate => 7,8-Dihydroneopterin. Reaction R04621. No gene is listed for this step.
4) 7,8-Dihydroneopterin => 6-(Hydroxymethyl)-7,8-dihydropterin. 7,8-Dihydroneopterin <=> Glycolaldehyde + 6-(Hydroxymethyl)-7,8-dihydropterin (R03504, EC 4.1.2.25). Catalysed by 7,8-dihydroneopterin aldolase/epimerase/oxygenase: ANTHELSMS3_04002.
5) 6-(Hydroxymethyl)-7,8-dihydropterin => 6-Hydroxymethyl-7,8-dihydropterin diphosphate. ATP + 6-(Hydroxymethyl)-7,8-dihydropterin <=> AMP + 6-Hydroxymethyl-7,8-dihydropterin diphosphate (R03503, EC 2.7.6.3). Catalysed by 2-amino-4-hydroxy-6-hydroxymethyldihydropteridine diphosphokinase: folK (ANTHELSMS3_00142).
6) From the product of step 4: 6-(Hydroxymethyl)-7,8-dihydropterin => Dihydropteroate. 6-(Hydroxymethyl)-7,8-dihydropterin + 4-Aminobenzoate <=> Dihydropteroate + H2O (R03066, EC 2.5.1.15). Catalysed by dihydropteroate synthase: folP (ANTHELSMS3_04003).
7) From the product of step 5: 6-Hydroxymethyl-7,8-dihydropterin diphosphate => Dihydropteroate. 6-Hydroxymethyl-7,8-dihydropterin diphosphate + 4-Aminobenzoate <=> Diphosphate + Dihydropteroate (R03067, EC 2.5.1.15). Catalysed by dihydropteroate synthase: folP.
8) Dihydropteroate => Dihydrofolate. ATP + Dihydropteroate + L-Glutamate <=> ADP + Orthophosphate + Dihydrofolate (R02237, EC 6.3.2.12, 6.3.2.17). Catalysed by dihydrofolate synthase / folylpolyglutamate synthase: folC (ANTHELSMS3_01241).
9) Dihydrofolate <=> Tetrahydrofolate. Tetrahydrofolate + NAD+ <=> Dihydrofolate + NADH + H+ (R00936, EC 1.5.1.3). Catalysed by dihydrofolate reductase: folA (ANTHELSMS3_01845). Alternatively: Tetrahydrofolate + NADP+ <=> Dihydrofolate + NADPH + H+ (R00939, EC 1.5.1.3). Catalysed by dihydrofolate reductase: folA.

Reaction sequence 16:
1) L-Glutamine => Carbamoyl phosphate. 2 ATP + L-Glutamine + HCO3- + H2O <=> 2 ADP + Orthophosphate + L-Glutamate + Carbamoyl phosphate (R00575, EC 6.3.5.5). Catalysed by carbamoyl-phosphate synthase large subunit: carB (ANTHELSMS3_01410); carbamoyl-phosphate synthase small subunit: ANTHELSMS3_03981.
2) Carbamoyl phosphate => N-Carbamoyl-L-aspartate. Carbamoyl phosphate + L-Aspartate <=> Orthophosphate + N-Carbamoyl-L-aspartate (R01397, EC 2.1.3.2). Catalysed by aspartate carbamoyltransferase catalytic subunit: ANTHELSMS3_00485.
3) N-Carbamoyl-L-aspartate => (S)-Dihydroorotate. (S)-Dihydroorotate + H2O <=> N-Carbamoyl-L-aspartate (R01993, EC 3.5.2.3). Catalysed by dihydroorotase: ANTHELSMS3_00489, ANTHELSMS3_02844.
4) (S)-Dihydroorotate => Orotate. (S)-Dihydroorotate + Quinone <=> Orotate + Hydroquinone (R01868, EC 1.3.5.2). Catalysed by dihydroorotate dehydrogenase: pyrD (ANTHELSMS3_00422).
5) Orotate + 5-Phospho-alpha-D-ribose 1-diphosphate => Orotidine 5'-phosphate. Orotidine 5'-phosphate + Diphosphate <=> Orotate + 5-Phospho-alpha-D-ribose 1-diphosphate (R01870, EC 2.4.2.10). Catalysed by orotate phosphoribosyltransferase: pyrE (ANTHELSMS3_02843).
6) Orotidine 5'-phosphate => UMP. Orotidine 5'-phosphate <=> UMP + CO2 (R00965, EC 4.1.1.23). Catalysed by orotidine-5'-phosphate decarboxylase: pyrF (ANTHELSMS3_01286).

Reaction sequence 17 (genes listed for only part of it):
1) L-Tryptophan => L-Formylkynurenine. L-Tryptophan + Oxygen <=> L-Formylkynurenine (R00678, EC 1.13.11.11). Catalysed by tryptophan 2,3-dioxygenase: kynA (ANTHELSMS3_02499).
2) L-Formylkynurenine => L-Kynurenine. L-Formylkynurenine + H2O <=> Formate + L-Kynurenine (R01959, EC 3.5.1.9). Catalysed by arylformamidase: ANTHELSMS3_00842.
3) L-Kynurenine => 3-Hydroxy-L-kynurenine. Reaction R01960. No gene is listed for this step.
4) 3-Hydroxy-L-kynurenine => 3-Hydroxyanthranilate. 3-Hydroxy-L-kynurenine + H2O <=> 3-Hydroxyanthranilate + L-Alanine (R02668, EC 3.7.1.3). Catalysed by kynureninase: kynU (ANTHELSMS3_02500).
5) 3-Hydroxyanthranilate => 2-Amino-3-carboxymuconate semialdehyde. Reaction R02665. No gene is listed for this step.
6) 2-Amino-3-carboxymuconate semialdehyde => Quinolinate. Quinolinate + H2O <=> 2-Amino-3-carboxymuconate semialdehyde (R04293). Non-enzymatic.
7) Quinolinate => Nicotinate D-ribonucleotide. Reaction R03348 (nadC), as in step 3 of reaction sequence 3.
8) Nicotinate D-ribonucleotide => Deamino-NAD+. Reaction R03005 (nadD), as in step 4 of reaction sequence 3.
9) Deamino-NAD+ => NAD+. Reaction R00189 (nadE), as in step 5 of reaction sequence 3.

Reaction sequence 18 (genes listed for only part of it):
1) Chorismate <=> 4-Hydroxybenzoate. Reaction R01302. No gene is listed for this step.
2) 4-Hydroxybenzoate + all-trans-Polyprenyl diphosphate => 4-Hydroxy-3-polyprenylbenzoate. all-trans-Polyprenyl diphosphate + 4-Hydroxybenzoate <=> 4-Hydroxy-3-polyprenylbenzoate + Diphosphate (R05000, EC 2.5.1.39). Catalysed by 4-hydroxybenzoate polyprenyltransferase: ANTHELSMS3_02035.
3) 4-Hydroxy-3-polyprenylbenzoate => 2-Polyprenylphenol. Reaction R04985. No gene is listed for this step.
4) 2-Polyprenylphenol => 2-Polyprenyl-6-hydroxyphenol. Reaction R08768. No gene is listed for this step.
5) 2-Polyprenyl-6-hydroxyphenol => 2-Polyprenyl-6-methoxyphenol. 2-Polyprenyl-6-hydroxyphenol + S-Adenosyl-L-methionine <=> 2-Polyprenyl-6-methoxyphenol + S-Adenosyl-L-homocysteine (R08769, EC 2.1.1.222). Catalysed by 2-polyprenyl-6-hydroxyphenyl methylase / 3-demethylubiquinone-9 3-methyltransferase: ubiG (ANTHELSMS3_00989).
6) 2-Polyprenyl-6-methoxyphenol => 2-Methoxy-6-all-trans-polyprenyl-1,4-benzoquinol. 2-Polyprenyl-6-methoxyphenol + Oxygen <=> 2-Methoxy-6-all-trans-polyprenyl-1,4-benzoquinol + H2O (R12658, EC 1.14.13.-). Catalysed by 2-octaprenyl-6-methoxyphenol hydroxylase: ubiH (ANTHELSMS3_00115), ubiI (ANTHELSMS3_03986).
7) 2-Methoxy-6-all-trans-polyprenyl-1,4-benzoquinol => 5-Methoxy-2-methyl-3-(all-trans-polyprenyl)benzene-1,4-diol. S-Adenosyl-L-methionine + 2-Methoxy-6-all-trans-polyprenyl-1,4-benzoquinol <=> S-Adenosyl-L-homocysteine + 5-Methoxy-2-methyl-3-(all-trans-polyprenyl)benzene-1,4-diol (R09737, EC 2.1.1.201). Catalysed by demethylmenaquinone methyltransferase / 2-methoxy-6-polyprenyl-1,4-benzoquinol methylase: ANTHELSMS3_01078.
8) 5-Methoxy-2-methyl-3-(all-trans-polyprenyl)benzene-1,4-diol => 3-Demethylubiquinol. Reaction R12067. No gene is listed for this step.
9) 3-Demethylubiquinol => Ubiquinol. S-Adenosyl-L-methionine + 3-Demethylubiquinol <=> S-Adenosyl-L-homocysteine + Ubiquinol (R12657, EC 2.1.1.64). Catalysed by 2-polyprenyl-6-hydroxyphenyl methylase / 3-demethylubiquinone-9 3-methyltransferase: ubiG.

Reaction sequence 19 (genes listed for only part of it):
1) D-Erythrose 4-phosphate <=> 4-Phospho-D-erythronate. Reaction R01825. No gene is listed for this step.
2) 4-Phospho-D-erythronate <=> 2-Oxo-3-hydroxy-4-phosphobutanoate. Reaction R04210. No gene is listed for this step.
3) 2-Oxo-3-hydroxy-4-phosphobutanoate <=> O-Phospho-4-hydroxy-L-threonine. O-Phospho-4-hydroxy-L-threonine + 2-Oxoglutarate <=> 2-Oxo-3-hydroxy-4-phosphobutanoate + L-Glutamate (R05085, EC 2.6.1.52). Catalysed by phosphoserine aminotransferase: serC (ANTHELSMS3_01442).
4) O-Phospho-4-hydroxy-L-threonine => 2-Amino-3-oxo-4-phosphonooxybutyrate. O-Phospho-4-hydroxy-L-threonine + NAD+ <=> 2-Amino-3-oxo-4-phosphonooxybutyrate + NADH + H+ (R05681, EC 1.1.1.262). Catalysed by 4-hydroxythreonine-4-phosphate dehydrogenase: ANTHELSMS3_03002.
5) 2-Amino-3-oxo-4-phosphonooxybutyrate => 3-Amino-2-oxopropyl phosphate. 2-Amino-3-oxo-4-phosphonooxybutyrate <=> 3-Amino-2-oxopropyl phosphate + CO2 (R07406, EC 1.1.1.262). Catalysed by 4-hydroxythreonine-4-phosphate dehydrogenase: ANTHELSMS3_03002.
6) 3-Amino-2-oxopropyl phosphate => Pyridoxine phosphate. 3-Amino-2-oxopropyl phosphate + 1-Deoxy-D-xylulose 5-phosphate <=> Pyridoxine phosphate + Orthophosphate + 2 H2O (R05838, EC 2.6.99.2). Catalysed by pyridoxine 5-phosphate synthase: pdxJ (ANTHELSMS3_00069).
7) Pyridoxine phosphate => Pyridoxal phosphate. Pyridoxine phosphate + Oxygen <=> Hydrogen peroxide + Pyridoxal phosphate (R00278, EC 1.4.3.5). Catalysed by pyridoxamine 5'-phosphate oxidase: pdxH (ANTHELSMS3_03357).

Reaction sequence 20 (genes listed for only part of it):
1) L-Valine <=> 3-Methyl-2-oxobutanoic acid. L-Valine + 2-Oxoglutarate <=> 3-Methyl-2-oxobutanoic acid + L-Glutamate (R01214, EC 2.6.1.42). Catalysed by branched-chain amino acid aminotransferase: ANTHELSMS3_01983, ANTHELSMS3_02087, ANTHELSMS3_02419, ANTHELSMS3_05109.
2) 3-Methyl-2-oxobutanoic acid => 2-Dehydropantoate. 5,10-Methylenetetrahydrofolate + 3-Methyl-2-oxobutanoic acid + H2O <=> Tetrahydrofolate + 2-Dehydropantoate (R01226, EC 2.1.2.11). Catalysed by 3-methyl-2-oxobutanoate hydroxymethyltransferase: panB (ANTHELSMS3_00514).
3) 2-Dehydropantoate => (R)-Pantoate. (R)-Pantoate + NADP+ <=> 2-Dehydropantoate + NADPH + H+ (R02472, EC 1.1.1.169). Catalysed by 2-dehydropantoate 2-reductase: ANTHELSMS3_01350, panE (ANTHELSMS3_02503), ANTHELSMS3_04483.
4) New starting compound: L-Aspartate => beta-Alanine. Reaction R00489. No gene is listed for this step.
5) (R)-Pantoate + beta-Alanine => Pantothenate. ATP + (R)-Pantoate + beta-Alanine <=> AMP + Diphosphate + Pantothenate (R02473, EC 6.3.2.1). Catalysed by pantoate--beta-alanine ligase: panC (ANTHELSMS3_00513).

Further reactions:
  1-Deoxy-D-xylulose 5-phosphate + Iminoglycine + Thiocarboxy-[sulfur-carrier protein] => 2-[(2R,5Z)-2-Carboxy-4-methylthiazol-5(2H)-ylidene]ethyl phosphate. 1-Deoxy-D-xylulose 5-phosphate + Iminoglycine + Thiocarboxy-[sulfur-carrier protein] <=> 2-[(2R,5Z)-2-Carboxy-4-methylthiazol-5(2H)-ylidene]ethyl phosphate + Sulfur-carrier protein + 2 H2O (R10247, EC 2.8.1.10). Catalysed by thiazole synthase: thiG (ANTHELSMS3_03946).
  4-Amino-2-methyl-5-(phosphooxymethyl)pyrimidine => 4-Amino-5-hydroxymethyl-2-methylpyrimidine diphosphate. ATP + 4-Amino-2-methyl-5-(phosphooxymethyl)pyrimidine <=> ADP + 4-Amino-5-hydroxymethyl-2-methylpyrimidine diphosphate (R04509, EC 2.7.4.7). Catalysed by hydroxymethylpyrimidine/phosphomethylpyrimidine kinase: thiD (ANTHELSMS3_03943).
  4-Amino-5-hydroxymethyl-2-methylpyrimidine diphosphate + 2-(2-Carboxy-4-methylthiazol-5-yl)ethyl phosphate => Thiamin monophosphate. 4-Amino-5-hydroxymethyl-2-methylpyrimidine diphosphate + 2-(2-Carboxy-4-methylthiazol-5-yl)ethyl phosphate <=> Thiamin monophosphate + Diphosphate + CO2 (R10712, EC 2.5.1.3). Catalysed by thiamine-phosphate pyrophosphorylase: ANTHELSMS3_03176, thiE (ANTHELSMS3_03947).
  Demethylmenaquinol => Menaquinol. Demethylmenaquinol + S-Adenosyl-L-methionine <=> Menaquinol + S-Adenosyl-L-homocysteine (R09736, EC 2.1.1.163). Catalysed by demethylmenaquinone methyltransferase / 2-methoxy-6-polyprenyl-1,4-benzoquinol methylase: ANTHELSMS3_01078.
  Coproporphyrin III => Fe-coproporphyrin III. Fe-coproporphyrin III + 2 H+ <=> Coproporphyrin III + Fe2+ (R11329, EC 4.99.1.9). Catalysed by protoporphyrin/coproporphyrin ferrochelatase: hemH.
  Glycine => Iminoglycine. Glycine + Oxygen <=> Iminoglycine + Hydrogen peroxide (R07463, EC 1.4.3.19). Catalysed by glycine oxidase: ANTHELSMS3_02029, ANTHELSMS3_03944.
  Glycine => 5-Aminolevulinate. Succinyl-CoA + Glycine <=> 5-Aminolevulinate + CoA + CO2 (R00830, EC 2.3.1.37). Catalysed by 5-aminolevulinate synthase: ANTHELSMS3_01170, ANTHELSMS3_03211.
  Sirohydrochlorin => Siroheme. Siroheme + 2 H+ <=> Fe2+ + Sirohydrochlorin (R02864, EC 4.99.1.4). Catalysed by uroporphyrin-III C-methyltransferase / precorrin-2 dehydrogenase / sirohydrochlorin ferrochelatase: ANTHELSMS3_00571, ANTHELSMS3_03266.
  D-Glucose 1-phosphate => UDP-glucose. UTP + D-Glucose 1-phosphate <=> Diphosphate + UDP-glucose (R00289, EC 2.7.7.9). Catalysed by UTP--glucose-1-phosphate uridylyltransferase: gtaB (ANTHELSMS3_00790).
  UDP-glucose => UDP-glucuronate. UDP-glucose + H2O + 2 NAD+ <=> UDP-glucuronate + 2 NADH + 2 H+ (R00286, EC 1.1.1.22). Catalysed by UDPglucose 6-dehydrogenase: rkpK (ANTHELSMS3_00891).
  L-Gulonate => L-Gulono-1,4-lactone. L-Gulono-1,4-lactone + H2O <=> L-Gulonate (R02933, EC 3.1.1.17). Catalysed by gluconolactonase: gnl (ANTHELSMS3_00028).
  Thiamine => Thiamin diphosphate. ATP + Thiamine <=> AMP + Thiamin diphosphate (R00619, EC 2.7.6.2). Catalysed by thiamine pyrophosphokinase: thiN (ANTHELSMS3_04317).
  3-Aminopropanal => beta-Alanine. 3-Aminopropanal + NAD+ + H2O <=> beta-Alanine + NADH + H+ (R00904, EC 1.2.1.3). Catalysed by aldehyde dehydrogenase (NAD+): ANTHELSMS3_00180, ANTHELSMS3_02054, ANTHELSMS3_04585.
  Phylloquinone => Phylloquinol. Phylloquinone + NADH + H+ <=> Phylloquinol + NAD+ (R03816, EC 1.6.5.2). Catalysed by NAD(P)H dehydrogenase (quinone): pnpB (ANTHELSMS3_02467); NAD(P)H dehydrogenase (quinone): qorB (ANTHELSMS3_03828).
  Heme => Heme O. Heme + H2O + trans,trans-Farnesyl diphosphate <=> Heme O + Diphosphate (R07411, EC 2.5.1.141). Catalysed by heme o synthase: ANTHELSMS3_04417.
  Heme O => Heme A. Heme O + H2O + 2 Acceptor <=> Heme A + 2 Reduced acceptor (R07412, EC 1.17.99.9). Catalysed by heme a synthase: ctaA (ANTHELSMS3_03181).
  GTP => 7,8-Dihydroneopterin 3'-triphosphate. GTP + H2O <=> 7,8-Dihydroneopterin 3'-triphosphate + Formate (R00424, EC 3.5.4.16). Catalysed by GTP cyclohydrolase IB: folE2 (ANTHELSMS3_04194).
  4-Methyl-5-(2-phosphooxyethyl)thiazole + 4-Amino-5-hydroxymethyl-2-methylpyrimidine diphosphate => Thiamin monophosphate. 4-Amino-5-hydroxymethyl-2-methylpyrimidine diphosphate + 4-Methyl-5-(2-phosphooxyethyl)thiazole <=> Diphosphate + Thiamin monophosphate (R03223, EC 2.5.1.3). Catalysed by thiamine-phosphate pyrophosphorylase: ANTHELSMS3_03176, thiE.
  Menaquinone => Menaquinol. Menaquinone + H+ + NADH <=> Menaquinol + NAD+ (R02964, EC 1.6.5.2). Catalysed by NAD(P)H dehydrogenase (quinone): pnpB; NAD(P)H dehydrogenase (quinone): qorB.
  NAD+ => NADP+. ATP + NAD+ <=> ADP + NADP+ (R00104, EC 2.7.1.23). Catalysed by NAD+ kinase: ppnK (ANTHELSMS3_00380).
  Dihydrofolate <=> Folate. Dihydrofolate + NAD+ <=> Folate + NADH + H+ (R02235, EC 1.5.1.3). Catalysed by dihydrofolate reductase: folA.
  Folate => Tetrahydrofolate. Tetrahydrofolate + 2 NAD+ <=> Folate + 2 NADH + 2 H+ (R00937, EC 1.5.1.3). Catalysed by dihydrofolate reductase: folA.
  Tetrahydrofolate <=> THF-L-glutamate. ATP + Tetrahydrofolate + L-Glutamate <=> ADP + Orthophosphate + THF-L-glutamate (R00942, EC 6.3.2.17). Catalysed by dihydrofolate synthase / folylpolyglutamate synthase: folC.
  Folate => Tetrahydrofolate. Tetrahydrofolate + 2 NADP+ <=> Folate + 2 NADPH + 2 H+ (R00940, EC 1.5.1.3). Catalysed by dihydrofolate reductase: folA.
  Dihydrofolate <=> Folate. Dihydrofolate + NADP+ <=> Folate + NADPH + H+ (R02236, EC 1.5.1.3). Catalysed by dihydrofolate reductase: folA.
  UDP-glucuronate <=> UDP-D-galacturonate (R01385, EC 5.1.3.6). Catalysed by UDP-glucuronate 4-epimerase: ANTHELSMS3_00554, galE1 (ANTHELSMS3_01096), ANTHELSMS3_04970.
  Thiamine => 5-(2-Hydroxyethyl)-4-methylthiazole + 4-Amino-5-hydroxymethyl-2-methylpyrimidine. Thiamine + H2O <=> 4-Amino-5-hydroxymethyl-2-methylpyrimidine + 5-(2-Hydroxyethyl)-4-methylthiazole + H+ (R02133, EC 3.5.99.2). Catalysed by thiaminase (transcriptional activator TenA): ANTHELSMS3_03950, ANTHELSMS3_03952.
  4-Amino-5-hydroxymethyl-2-methylpyrimidine => 4-Amino-2-methyl-5-(phosphooxymethyl)pyrimidine. ATP + 4-Amino-5-hydroxymethyl-2-methylpyrimidine <=> ADP + 4-Amino-2-methyl-5-(phosphooxymethyl)pyrimidine (R03471, EC 2.7.1.49). Catalysed by hydroxymethylpyrimidine/phosphomethylpyrimidine kinase: thiD.
  Enzyme N6-(dihydrolipoyl)lysine <=> Enzyme N6-(lipoyl)lysine. Enzyme N6-(dihydrolipoyl)lysine + NAD+ <=> Enzyme N6-(lipoyl)lysine + NADH + H+ (R07618, EC 1.8.1.4). Catalysed by dihydrolipoyl dehydrogenase: lpdA (ANTHELSMS3_01275), lpd3 (ANTHELSMS3_02115), lpd (ANTHELSMS3_02957).
  Pyridoxal <=> Pyridoxal phosphate. ATP + Pyridoxal <=> ADP + Pyridoxal phosphate (R00174, EC 2.7.1.35). Catalysed by pyridoxine kinase: pdxK (ANTHELSMS3_00416).
  L-Methionine => S-Adenosyl-L-methionine. Orthophosphate + Diphosphate + S-Adenosyl-L-methionine <=> ATP + L-Methionine + H2O (R00177, EC 2.5.1.6). Catalysed by S-adenosylmethionine synthetase: metK (ANTHELSMS3_01882).
  Nicotinamide => Nicotinate. Nicotinamide + H2O <=> Nicotinate + Ammonia (R01268, EC 3.5.1.19). Catalysed by nicotinamidase/pyrazinamidase: ANTHELSMS3_01137.
  Nicotinate => Nicotinate D-ribonucleotide. Nicotinate D-ribonucleotide + Diphosphate + ADP + Orthophosphate <=> Nicotinate + 5-Phospho-alpha-D-ribose 1-diphosphate + ATP + H2O + H+ (R01724, EC 6.3.4.21). Catalysed by nicotinate phosphoribosyltransferase: pncB (ANTHELSMS3_01138).
  Cob(I)alamin => Cobamide coenzyme. ATP + Cob(I)alamin <=> Triphosphate + Cobamide coenzyme (R01492, EC 2.5.1.17). Catalysed by cob(I)alamin adenosyltransferase: ANTHELSMS3_00689; cob(I)alamin adenosyltransferase: cobO.
  Pyridoxine <=> Pyridoxine phosphate. ATP + Pyridoxine <=> ADP + Pyridoxine phosphate (R01909, EC 2.7.1.35). Catalysed by pyridoxine kinase: pdxK.
  3-(4-Hydroxyphenyl)pyruvate => Homogentisate. 3-(4-Hydroxyphenyl)pyruvate + Oxygen <=> Homogentisate + CO2 (R02521, EC 1.13.11.27). Catalysed by 4-hydroxyphenylpyruvate dioxygenase: ANTHELSMS3_04049.
  L-Cysteine => [Enzyme]-S-sulfanylcysteine. [Enzyme]-cysteine + L-Cysteine <=> [Enzyme]-S-sulfanylcysteine + L-Alanine (R07460, EC 2.8.1.7). Catalysed by cysteine desulfurase: iscS (ANTHELSMS3_02962).
  Reduced FMN => Dimethylbenzimidazole. Reduced FMN + Oxygen <=> Dimethylbenzimidazole + D-Erythrose 4-phosphate + H2O (R09083, EC 1.13.11.79). Catalysed by 5,6-dimethylbenzimidazole synthase: bluB (ANTHELSMS3_03563).
  7,8-Dihydrobiopterin => Tetrahydrobiopterin. Tetrahydrobiopterin + NADP+ <=> 7,8-Dihydrobiopterin + NADPH + H+ (R11765, EC 1.5.1.3). Catalysed by dihydrofolate reductase: folA.
  THF-polyglutamate <=> THF-polyglutamate. ATP + THF-polyglutamate(n) + L-Glutamate <=> ADP + Orthophosphate + THF-polyglutamate(n+1) (R04241, EC 6.3.2.17). Catalysed by dihydrofolate synthase / folylpolyglutamate synthase: folC.

This pathway is Biosynthesis of cofactors - Antarctobacter heliothermus.
KEGG pathway aht01240

Modules complete in this genome:
  Adenine ribonucleotide biosynthesis, IMP => ADP,ATP (M00049)
  Pyrimidine ribonucleotide biosynthesis, UMP => UDP/UTP,CDP/CTP (M00052)
  C1-unit interconversion, prokaryotes (M00140)
  NAD biosynthesis, aspartate => quinolinate => NAD (M00115)
  Glutathione biosynthesis, glutamate => glutathione (M00118)
  Coenzyme A biosynthesis, pantothenate => CoA (M00120)
  Cobalamin biosynthesis, cobyrinate a,c-diamide => cobalamin (M00122)
  Lipoic acid biosynthesis, plants and bacteria, octanoyl-ACP => dihydrolipoyl-E2/H (M00881)
  Molybdenum cofactor biosynthesis, GTP => molybdenum cofactor (M00880)
  Cobalamin biosynthesis, aerobic, uroporphyrinogen III => precorrin 2 => cobyrinate a,c-diamide (M00925)
